A KEGG organism pathway
Organism: Sinorhizobium sp. RAC02 (Prokaryotes > Bacteria > Alphaproteobacteria > Sinorhizobium)
Projected from a reference pathway through KEGG orthologs, so not all of it need apply to this organism.

## Reaction sequence 1 (genes listed for only part of it)
(1) Phenylacetic acid => Phenylacetyl-CoA. ATP + Phenylacetic acid + CoA <=> AMP + Diphosphate + Phenylacetyl-CoA (R02539, EC 6.2.1.30). Catalysed by phenylacetate-CoA ligase: paaF (BSY16_3720).
(2) Phenylacetyl-CoA => 2-(1,2-Epoxy-1,2-dihydrophenyl)acetyl-CoA. Phenylacetyl-CoA + Oxygen + NADPH + H+ <=> 2-(1,2-Epoxy-1,2-dihydrophenyl)acetyl-CoA + H2O + NADP+ (R09838, EC 1.14.13.149). Catalysed by ring-1,2-phenylacetyl-CoA epoxidase subunit PaaA: BSY16_3711, BSY16_3716; ring-1,2-phenylacetyl-CoA epoxidase subunit PaaB: BSY16_3712; ring-1,2-phenylacetyl-CoA epoxidase subunit PaaC: BSY16_3713; ring-1,2-phenylacetyl-CoA epoxidase subunit PaaD: paaJ (BSY16_3714); ring-1,2-phenylacetyl-CoA epoxidase subunit PaaE: BSY16_3715.
(3) 2-(1,2-Epoxy-1,2-dihydrophenyl)acetyl-CoA <=> 2-Oxepin-2(3H)-ylideneacetyl-CoA (R09837, EC 5.3.3.18). Catalysed by 2-(1,2-epoxy-1,2-dihydrophenyl)acetyl-CoA isomerase: paaB (BSY16_3722).
(4) 2-Oxepin-2(3H)-ylideneacetyl-CoA => 3-Oxo-5,6-dehydrosuberyl-CoA semialdehyde. 2-Oxepin-2(3H)-ylideneacetyl-CoA + H2O <=> 3-Oxo-5,6-dehydrosuberyl-CoA semialdehyde (R09836, EC 3.3.2.12). Catalysed by oxepin-CoA hydrolase / 3-oxo-5,6-dehydrosuberyl-CoA semialdehyde dehydrogenase: paaN (BSY16_3717).
(5) 3-Oxo-5,6-dehydrosuberyl-CoA semialdehyde => 3-Oxo-5,6-dehydrosuberyl-CoA. 3-Oxo-5,6-dehydrosuberyl-CoA semialdehyde + NADP+ + H2O <=> 3-Oxo-5,6-dehydrosuberyl-CoA + NADPH + H+ (R09820, EC 1.2.1.91). Catalysed by oxepin-CoA hydrolase / 3-oxo-5,6-dehydrosuberyl-CoA semialdehyde dehydrogenase: paaN.
(6) 3-Oxo-5,6-dehydrosuberyl-CoA => 5-Carboxy-2-pentenoyl-CoA. 3-Oxo-5,6-dehydrosuberyl-CoA + CoA <=> 5-Carboxy-2-pentenoyl-CoA + Acetyl-CoA (R09839, EC 2.3.1.223). Catalysed by 2-(1,2-epoxy-1,2-dihydrophenyl)acetyl-CoA isomerase: paaB.
(7) 5-Carboxy-2-pentenoyl-CoA => (3S)-3-Hydroxyadipyl-CoA. 5-Carboxy-2-pentenoyl-CoA + H2O <=> (3S)-3-Hydroxyadipyl-CoA (R06942, EC 4.2.1.17). Catalysed by enoyl-CoA hydratase: BSY16_2810.
(8) (3S)-3-Hydroxyadipyl-CoA => 3-Oxoadipyl-CoA. (3S)-3-Hydroxyadipyl-CoA + NAD+ <=> 3-Oxoadipyl-CoA + NADH + H+ (R06941, EC 1.1.1.157). Catalysed by 3-hydroxybutyryl-CoA dehydrogenase: BSY16_3486.
(9) 3-Oxoadipyl-CoA => Succinyl-CoA. Reaction R00829. No gene is listed for this step.

## Further reactions
* trans-Cinnamate => cis-3-(3-Carboxyethenyl)-3,5-cyclohexadiene-1,2-diol. trans-Cinnamate + Oxygen + NADH + H+ <=> cis-3-(3-Carboxyethenyl)-3,5-cyclohexadiene-1,2-diol + NAD+ (R06783, EC 1.14.12.19). Catalysed by 3-phenylpropionate/trans-cinnamate dioxygenase ferredoxin reductase component: BSY16_4858, BSY16_4248, BSY16_2202, BSY16_219; 3-phenylpropionate/trans-cinnamate dioxygenase ferredoxin component: BSY16_4856, BSY16_4253, BSY16_218.
* Phenylpropanoate => cis-3-(Carboxy-ethyl)-3,5-cyclo-hexadiene-1,2-diol. Phenylpropanoate + Oxygen + NADH + H+ <=> cis-3-(Carboxy-ethyl)-3,5-cyclo-hexadiene-1,2-diol + NAD+ (R06782, EC 1.14.12.19). Catalysed by 3-phenylpropionate/trans-cinnamate dioxygenase ferredoxin reductase component: BSY16_4858, BSY16_4248, BSY16_2202, BSY16_219; 3-phenylpropionate/trans-cinnamate dioxygenase ferredoxin component: BSY16_4856, BSY16_4253, BSY16_218.
* Phenylacetyl-CoA => Phenylacetic acid. Phenylacetyl-CoA + H2O <=> Phenylacetic acid + CoA (R09840, EC 3.1.2.-). Catalysed by acyl-CoA thioesterase: paaD (BSY16_3721).
* Phenylpyruvate <=> L-Phenylalanine. L-Phenylalanine + 2-Oxoglutarate <=> Phenylpyruvate + L-Glutamate (R00694, EC 2.6.1.1, 2.6.1.57, 2.6.1.9). Catalysed by aspartate aminotransferase: BSY16_3260, BSY16_4937, BSY16_391; histidinol-phosphate aminotransferase: hisC (BSY16_3372), BSY16_1816, BSY16_6242; aromatic-amino-acid transaminase: BSY16_2866.
* D-Phenylalanine => Phenylpyruvate. D-Phenylalanine + H2O + Quinone <=> Phenylpyruvate + Ammonia + Hydroquinone (R01374, EC 1.4.5.1). Catalysed by D-amino-acid dehydrogenase: BSY16_5394, BSY16_3758, BSY16_5488.
* Phenylpyruvate => 2-Hydroxyphenylacetate. Phenylpyruvate + Oxygen <=> 2-Hydroxyphenylacetate + CO2 (R01372, EC 1.13.11.27). Catalysed by 4-hydroxyphenylpyruvate dioxygenase: hppD (BSY16_381).
* D-Phenylalanine <=> Phenylpyruvate. D-Phenylalanine + 2-Oxoglutarate <=> Phenylpyruvate + D-Glutamate (R01582, EC 2.6.1.21). Catalysed by D-alanine transaminase: BSY16_1075.
* 2-Phenylacetamide => Phenylacetic acid. 2-Phenylacetamide + H2O <=> Phenylacetic acid + Ammonia (R02540, EC 3.5.1.4). Catalysed by amidase: BSY16_3660, BSY16_4456, BSY16_5919, BSY16_686, BSY16_4863.
* L-Phenylalanine => 2-Phenylacetamide. L-Phenylalanine + Oxygen <=> 2-Phenylacetamide + CO2 (R00698, EC 1.11.1.21). Catalysed by catalase-peroxidase: katG (BSY16_3537).
* L-Phenylalanine => Phenethylamine. L-Phenylalanine <=> Phenethylamine + CO2 (R00699, EC 4.1.1.28). Catalysed by aromatic-L-amino-acid/L-tryptophan decarboxylase: BSY16_3673.
* Phenethylamine <=> Phenylacetaldehyde. Phenethylamine + Oxygen + H2O <=> Phenylacetaldehyde + Ammonia + Hydrogen peroxide (R02613, EC 1.4.3.21). Catalysed by primary-amine oxidase: BSY16_3732.

The pathway described above: Phenylalanine metabolism - Sinorhizobium sp. RAC02
KEGG pathway six00360
Class: Metabolism > Amino acid metabolism
